Pathway: Nitrogen cycle - Streptomyces fradiae
KEGG pathway sfb01310
Organism: Streptomyces fradiae (Prokaryotes > Bacteria > Actinomycetota > Streptomyces)
Derived from the reference map by orthology, which does not show that the pathway is active here.
Only part of this genome's gene assignments is listed here.
Class: Pathway map

Dissimilatory nitrate reduction, nitrate => ammonia (module M00530, complete in this genome)
1. Nitrate => Nitrite. Nitrite + Acceptor + H2O <=> Nitrate + Reduced acceptor (R00798, EC 1.7.99.-). Catalysed by nitrate reductase / nitrite oxidoreductase, alpha subunit: CP974_25685, CP974_25735; nitrate reductase / nitrite oxidoreductase, beta subunit: narH (CP974_25680), narH (CP974_25740); assimilatory nitrate reductase catalytic subunit: CP974_08935; nitrate reductase gamma subunit: narI (CP974_25670), narI (CP974_25750). Alternatively: Nitrate + Hydroquinone <=> Nitrite + Quinone + H2O (R09497, EC 1.7.5.1). Catalysed by nitrate reductase / nitrite oxidoreductase, alpha subunit: CP974_25685, CP974_25735; nitrate reductase / nitrite oxidoreductase, beta subunit: narH; nitrate reductase gamma subunit: narI.
2. Nitrite => Ammonia. Ammonia + 3 NAD+ + 2 H2O <=> Nitrite + 3 NADH + 3 H+ (R00787, EC 1.7.1.15). Catalysed by nitrite reductase (NADH) large subunit: CP974_08975; nitrite reductase (NADH) small subunit: CP974_08980.

Modules complete in this genome
* Dissimilatory nitrate reduction, nitrate => ammonia (M00530)
